One subsystem of ST32125_grampos_2022gapclosed (jeremymchacon/comets_protocols), a genome-scale metabolic model of an organism or community that the file does not name: 8 reactions and 10 genes.
The model file names no subsystems; reactions are grouped by the subsystem or pathway that their identifiers have in BiGG, VMH, KEGG or MetaCyc, so a group may be only a fragment of its pathway.

reaction | equation | compartment | EC | gene rule | PMID
Isocitrate lyase | Isocitrate => Glyoxylate + Succinate | cytosol | 4.1.3.1 | ST2767725072 | -
Malate synthase | Acetyl-CoA + Glyoxylate + H2O => CoA + H+ + L-Malate | cytosol | 2.3.3.9 | ST2767724704 | -
Malic enzyme (NAD) | L-Malate + NAD+ => CO2 + NADH + Pyruvate | cytosol | 1.1.1.39 | G_ST2767725815 or ST2767727617 | -
Malic enzyme (NADP) | L-Malate + NADP+ => CO2 + NADPH + Pyruvate | cytosol | 1.1.1.40 | G_ST2767725815 or ST2767728059 | -
Inorganic diphosphatase | H2O + Diphosphate => H+ + 2 Phosphate | cytosol | 3.6.1.1 | G_ST2767726707 or ST2767726760 | -
Inorganic triphosphatase | H2O + Inorganic triphosphate => H+ + Phosphate + Diphosphate | cytosol | 3.6.1.25 | ST2767726707 | -
Phosphoenolpyruvate carboxylase | CO2 + H2O + Phosphoenolpyruvate => H+ + Oxaloacetate + Phosphate | cytosol | 4.1.1.31 | ST2767727874 | -
Phosphoenolpyruvate carboxykinase | ATP + Oxaloacetate => ADP + CO2 + Phosphoenolpyruvate | cytosol | 4.1.1.49 | ST2767726156 | -

Genes: ST2767725072, ST2767724704, G_ST2767725815, ST2767727617, ST2767728059, G_ST2767726707, ST2767726760, ST2767726707, ST2767727874, ST2767726156

Subsystem: Anaplerotic Reactions